beta-Alanine metabolism in Mycolicibacterium mucogenicum DSM 44124
Subsystem of 1226753.6 (emmamglass/ProbioticsAndWomensHealth), a genome-scale metabolic model of Mycolicibacterium mucogenicum DSM 44124. It holds 9 reactions and 93 genes.
The model file names no subsystems; reactions are grouped by the subsystem or pathway that their identifiers have in BiGG, VMH, KEGG or MetaCyc, so a group may be only a fragment of its pathway.
Gene identifiers with a prefix, such as myn:MyAD_24515, appear to be sequence matches in KEGG and can belong to other species.

- L-Aspartate + H+ => beta-Alanine + CO2 in the cytosol. L-Aspartate 1-Carboxy-Lyase (Beta-Alanine-Forming) (EC 4.1.1.11, 4.1.1.15), encoded by myn:MyAD_24515 or miz:BAB75_21325.
- 3-Aminopropanal + H2O + NAD <=> NADH + 2 H+ + beta-Alanine in the cytosol. 3-aminopropanal:NAD+ oxidoreductase (EC 1.2.1.-, 1.2.1.19, 1.2.1.3), encoded by roa:Pd630_LPD05887 or mdx:BTO20_34820 or mcb:Mycch_1580 or mnv:MNVI_17930 or mpa:MAP_1658 or mcb:Mycch_2488 or tsm:ASU32_21110 or mthn:4412656_00421 or myn:MyAD_07990 or mter:4434518_00084 or mcht:MCHIJ_20770 or mit:OCO_33880 or mhib:MHIB_28710.
- 2-Oxoglutarate + beta-Alanine <=> L-Glutamate + 3-Oxopropanoate in the cytosol. 3-Aminopropanoate:2-oxoglutarate aminotransferase (EC 2.6.1.19, 2.6.1.55), encoded by micb:MicB006_4096 or msm:MSMEG_2450 or mmv:MYCMA_2340.
- NAD + CoA + 3-Oxopropanoate <=> NADH + CO2 + Acetyl-CoA in the cytosol. 3-Oxopropanoate:NAD+ oxidoreductase (decarboxylating, (EC 1.2.1.18, 1.2.1.27), encoded by myn:MyAD_06855 or amq:AMETH_3894 or mmc:Mmcs_0348.
- NADP + CoA + 3-Oxopropanoate <=> NADPH + CO2 + Acetyl-CoA in the cytosol. 3-Oxopropanoate:NADP+ oxidoreductase (decarboxylating, (EC 1.2.1.18), encoded by myn:MyAD_06855 or amq:AMETH_3894 or mmc:Mmcs_0348.
- ATP + beta-Alanine + Pantoate => PPi + AMP + 2 H+ + PAN in the cytosol. Pantoate:Beta-Alanine Ligase (Amp-Forming) (EC 6.3.2.1), encoded by myv:G155_26880.
- 3-Hydroxypropanoyl-CoA <=> H2O + Acrylyl-CoA in the cytosol. 3-Hydroxypropionyl-CoA hydro-lyase (EC 4.2.1.116, 4.2.1.17), encoded by mdx:BTO20_22480 or mgro:FZ046_23880 or mye:AB431_05435 or mft:XA26_11260 or myv:G155_24340 or sro:Sros_0998 or mcht:MCHIJ_07150 or myv:G155_07005 or mgro:FZ046_18455 or roa:Pd630_LPD01071 or psee:FRP1_08495 or myv:G155_26220 or mgro:FZ046_24720 or msa:Mycsm_02194 or mphl:MPHLCCUG_04271 or mva:Mvan_4253 or myn:MyAD_21190 or mcht:MCHIJ_42380 or dex:HWD60_13890 or msm:MSMEG_5185 or myv:G155_24180 or myn:MyAD_23665 or mgro:FZ046_10940 or miz:BAB75_25895 or myv:G155_08930 or sok:D0B54_16600 or mauu:NCTC10437_05371 or nno:NONO_c33140 or myn:MyAD_22515.
- Acrylyl-CoA + FADH2 => FAD + Propionyl-CoA in the cytosol. Propanoyl-Coa:(Acceptor) 2,3-Oxidoreductase (EC 1.3.99.3), encoded by mdx:BTO20_24890 or myv:G155_00435 or mmi:MMAR_3982 or bxe:Bxe_C0702 or reh:H16_B0722 or eke:EK0264_09235 or rpa:RPA1709 or mit:OCO_13750 or fal:FRAAL2621 or rpt:Rpal_1908 or mdx:BTO20_29120 or rca:Rcas_1889 or mcb:Mycch_0244 or tpr:Tpau_1860 or boz:DBV39_08730 or myn:MyAD_15775 or sand:H3309_14440 or mjd:JDM601_0870 or mcb:Mycch_3639 or dpc:A6048_02540 or psee:FRP1_20730 or myn:MyAD_09405 or mcb:Mycch_1577 or pseq:AD006_28220 or rpe:RPE_3823 or fre:Franean1_4497 or cuh:BJN34_31060 or mphl:MPHLCCUG_03776 or psea:WY02_02805 or psey:GU243_03785 or gbr:Gbro_1077 or mgro:FZ046_00475 or err:DVR09_05375 or bic:LMTR13_05485 or rha:RHA1_ro10306 or nsl:BOX37_15480 or mgro:FZ046_21345 or rpa:RPA4798 or mxe:MYXE_10820 or rpa:RPA1710.
- 1,3-Propanediamine + H2O + O2 => NH3 + H2O2 + 3-Aminopropanal in the cytosol. Primary-Amine Oxidase (EC 1.4.3.21, 1.4.3.22, 1.4.3.6), encoded by mdx:BTO20_29515 or miz:BAB75_24075.

Genes: mdx:BTO20_24890, myv:G155_00435, mmi:MMAR_3982, bxe:Bxe_C0702, reh:H16_B0722, eke:EK0264_09235, rpa:RPA1709, mit:OCO_13750, fal:FRAAL2621, rpt:Rpal_1908, mdx:BTO20_29120, rca:Rcas_1889, mcb:Mycch_0244, tpr:Tpau_1860, boz:DBV39_08730, myn:MyAD_15775, sand:H3309_14440, mjd:JDM601_0870, mcb:Mycch_3639, dpc:A6048_02540, psee:FRP1_20730, myn:MyAD_09405, mcb:Mycch_1577, pseq:AD006_28220, rpe:RPE_3823, fre:Franean1_4497, cuh:BJN34_31060, mphl:MPHLCCUG_03776, psea:WY02_02805, psey:GU243_03785, gbr:Gbro_1077, mgro:FZ046_00475, err:DVR09_05375, bic:LMTR13_05485, rha:RHA1_ro10306, nsl:BOX37_15480, mgro:FZ046_21345, rpa:RPA4798, mxe:MYXE_10820, rpa:RPA1710, myn:MyAD_24515, miz:BAB75_21325, roa:Pd630_LPD05887, mdx:BTO20_34820, mcb:Mycch_1580, mnv:MNVI_17930, mpa:MAP_1658, mcb:Mycch_2488, tsm:ASU32_21110, mthn:4412656_00421, myn:MyAD_07990, mter:4434518_00084, mcht:MCHIJ_20770, mit:OCO_33880, mhib:MHIB_28710, mdx:BTO20_22480, mgro:FZ046_23880, mye:AB431_05435, mft:XA26_11260, myv:G155_24340, sro:Sros_0998, mcht:MCHIJ_07150, myv:G155_07005, mgro:FZ046_18455, roa:Pd630_LPD01071, psee:FRP1_08495, myv:G155_26220, mgro:FZ046_24720, msa:Mycsm_02194, mphl:MPHLCCUG_04271, mva:Mvan_4253, myn:MyAD_21190, mcht:MCHIJ_42380, dex:HWD60_13890, msm:MSMEG_5185, myv:G155_24180, myn:MyAD_23665, mgro:FZ046_10940, miz:BAB75_25895, myv:G155_08930, sok:D0B54_16600, mauu:NCTC10437_05371, nno:NONO_c33140, myn:MyAD_22515, myn:MyAD_06855, amq:AMETH_3894, mmc:Mmcs_0348, micb:MicB006_4096, msm:MSMEG_2450, mmv:MYCMA_2340, mdx:BTO20_29515, miz:BAB75_24075, myv:G155_26880